NGalacModel (HelgeMonsson/MasterThesis): Tyrosine, Tryptophan, and Phenylalanine Metabolism
Organism: Escherichia coli str. K-12 substr. MG1655
24 reactions and 24 genes.
The model file names no subsystems; reactions are grouped by the subsystem or pathway that their identifiers have in BiGG, VMH, KEGG or MetaCyc, so a group may be only a fragment of its pathway.

reaction | equation | compartment | EC | gene rule | PMID
DDPA: 3-deoxy-D-arabino-heptulosonate 7-phosphate synthetase | D-Erythrose 4-phosphate + H2O + Phosphoenolpyruvate => 2-Dehydro-3-deoxy-D-arabino-heptonate 7-phosphate + Phosphate | cytosol | 2.5.1.54 | aroF or aroG or aroH | -
DHQS: 3-dehydroquinate synthase | 2-Dehydro-3-deoxy-D-arabino-heptonate 7-phosphate => 3-Dehydroquinate + Phosphate | cytosol | 4.2.3.4 | aroB | -
DHQTi: 3-dehydroquinate dehydratase, irreversible | 3-Dehydroquinate => 3-Dehydroshikimate + H2O | cytosol | 4.2.1.10 | aroD | -
SHK3Dr: Shikimate dehydrogenase | 3-Dehydroshikimate + H+ + Nicotinamide adenine dinucleotide phosphate - reduced <=> Nicotinamide adenine dinucleotide phosphate + Shikimate | cytosol | 1.1.1.25, 1.1.1.282 | aroE or ydiB | -
SHKK: Shikimate kinase | ATP + Shikimate => ADP + H+ + Shikimate 5-phosphate | cytosol | 2.7.1.71 | aroK or aroL | -
PSCVT: 3-phosphoshikimate 1-carboxyvinyltransferase | Phosphoenolpyruvate + Shikimate 5-phosphate <=> 5-O-(1-Carboxyvinyl)-3-phosphoshikimate + Phosphate | cytosol | 2.5.1.19 | aroA | -
CHORS: Chorismate synthase | 5-O-(1-Carboxyvinyl)-3-phosphoshikimate => Chorismate + Phosphate | cytosol | 4.2.3.5 | aroC | -
ANS: Anthranilate synthase | Chorismate + L-Glutamine => Anthranilate + L-Glutamate + H+ + Pyruvate | cytosol | 4.1.3.27 | trpD and trpE | -
ACANTHAT: Acetyl-CoA:anthranilate acetyltransferase | Acetyl-CoA + Anthranilate => N-Acetylanthranilate + Coenzyme A | cytosol | - | nhoA | -
ANPRT: Anthranilate phosphoribosyltransferase | Anthranilate + 5-Phospho-alpha-D-ribose 1-diphosphate => Diphosphate + N-(5-Phospho-D-ribosyl)anthranilate | cytosol | 2.4.2.18 | trpD | -
PRAIi: Phosphoribosylanthranilate isomerase (irreversible) | N-(5-Phospho-D-ribosyl)anthranilate => 1-(2-Carboxyphenylamino)-1-deoxy-D-ribulose 5-phosphate | cytosol | 5.3.1.24 | trpC | -
IGPS: Indole-3-glycerol-phosphate synthase | 1-(2-Carboxyphenylamino)-1-deoxy-D-ribulose 5-phosphate + H+ => C'-(3-Indolyl)-glycerol 3-phosphate + CO2 + H2O | cytosol | 4.1.1.48 | trpC | -
TRPS1: Tryptophan synthase (indoleglycerol phosphate) | C'-(3-Indolyl)-glycerol 3-phosphate + L-Serine => Glyceraldehyde 3-phosphate + H2O + L-Tryptophan | cytosol | 4.2.1.20 | trpA and trpB | -
TRPAS2: Tryptophanase (L-tryptophan) | H2O + L-Tryptophan <=> Indole + Ammonium + Pyruvate | cytosol | 4.1.99.1 | tnaA | -
TRPS2: Tryptophan synthase (indole) | Indole + L-Serine => H2O + L-Tryptophan | cytosol | 4.2.1.122, 4.2.1.20 | trpA and trpB | -
TRPS3: Tryptophan synthase (indoleglycerol phosphate) | C'-(3-Indolyl)-glycerol 3-phosphate => Glyceraldehyde 3-phosphate + Indole | cytosol | 4.1.2.8, 4.2.1.20 | trpA and trpB | -
PHETA1: Phenylalanine transaminase | 2-Oxoglutarate + L-Phenylalanine <=> L-Glutamate + Phenylpyruvate | cytosol | 2.6.1.1, 2.6.1.5, 2.6.1.57 | tyrB or aspC or ilvE | -
TYRTA: Tyrosine transaminase | 2-Oxoglutarate + L-Tyrosine <=> 3-(4-Hydroxyphenyl)pyruvate + L-Glutamate | cytosol | 2.6.1.1, 2.6.1.5, 2.6.1.57 | tyrB or aspC or ilvE | -
CHORM: Chorismate mutase | Chorismate => Prephenate | cytosol | 5.4.99.5 | pheA or tyrA | -
PPND: Prephenate dehydrogenase | Nicotinamide adenine dinucleotide + Prephenate => 3-(4-Hydroxyphenyl)pyruvate + CO2 + Nicotinamide adenine dinucleotide - reduced | cytosol | 1.3.1.12 | tyrA | -
PPNDH: Prephenate dehydratase | H+ + Prephenate => CO2 + H2O + Phenylpyruvate | cytosol | 4.2.1.51, 4.2.1.91 | pheA | -
QUINDH: Quinate dehydrogenase | Nicotinamide adenine dinucleotide + Quinate => 3-Dehydroquinate + 2 H+ + Nicotinamide adenine dinucleotide - reduced | cytosol | 1.1.1.24, 1.1.1.282 | ydiB | -
QUINDHyi: Quinate dehydrogenase (NADP) | Nicotinamide adenine dinucleotide phosphate + Quinate => 3-Dehydroquinate + 2 H+ + Nicotinamide adenine dinucleotide phosphate - reduced | cytosol | - | ydiB | -
TYRPpp: Phospho-L-tyrosine phosphatase (periplasmic) | H2O + Phosphotyrosine => Phosphate + L-Tyrosine | periplasm | - | aphA | -

Genes: nhoA, trpD, trpE, pheA, tyrA, aroC, aroF, aroG, aroH, aroB, aroD, trpC, tyrB, aspC, ilvE, aroA, ydiB, aroE, aroK, aroL, tnaA, trpA, trpB, aphA